Organism: Saccharomyces cerevisiae S288C
Source: YMDB

Proteins
Probable 1-acyl-sn-glycerol-3-phosphate acyltransferase (SLC1, YDL052C, P33333); Glycerol-3-phosphate O-acyltransferase 1 (GPT1, YBL011W, P32784); Glycerol-3-phosphate O-acyltransferase 2 (GPT2, YKR067W, P36148); Lysophospholipid acyltransferase (ALE1, YOR175C, Q08548); CDP-diacylglycerol--glycerol-3-phosphate 3-phosphatidyltransferase (PGS1, YCL004W, P25578); Phosphatidate cytidylyltransferase (CDS1, YBR029C, P38221); Cardiolipin synthase (CRD1, YDL142C, Q07560); Lipase 5 (TGL5, YOR081C, Q12043); Lipase 4 (TGL4, YKR089C, P36165); Phosphatidylglycerophosphatase GEP4, mitochondrial (GEP4, YHR100C, P38812); Taz1p (N1NWI7); Cld1p (N1P9W4); Mitochondrial distribution and morphology protein 35 (MDM35, YKL053C-A, O60200); Mitochondrial distribution and morphology protein 10 (MDM10, YAL010C, P18409); Maintenance of mitochondrial morphology protein 1 (MMM1, YLL006W, P41800); Mitochondrial distribution and morphology protein 34 (MDM34, YGL219C, P53083); Phosphatidate cytidylyltransferase, mitochondrial (TAM41, YGR046W, P53230); Protein UPS1, mitochondrial (UPS1, YLR193C, Q05776); Lysophosphatidic acid:oleoyl-CoA acyltransferase 1 (LOA1, YPR139C, Q06508); Mitochondrial distribution and morphology protein 12 (MDM12, YOL009C, Q92328)

Metabolites
Coenzyme A; Glycerol 3-phosphate; Pyrophosphate; LPA(16:0/0:0); Cytidine triphosphate; Palmityl-CoA; Dihydroxyacetone phosphate; Cytidine monophosphate; NADPH; NADP; hexadec-2-enoyl-CoA; palmitoyl-CoA; hydron; water; phosphate; PA(16:0/16:1(9Z)); CL(10:0/10:0/15:1(11Z)/25:0); 1-MLCL(0:0/16:0/16:0/16:0); 2-MLCL(16:0/16:0/16:0/0:0); CDP-DG(10:0/10:0); CDP-DG(15:1(11Z)/25:0); PA(10:0/10:0); Glycerone phosphate; PG(10:0/10:0); PGP(10:0/10:0)

Reactions of these enzymes among the pathway's metabolites
1. PA(10:0/10:0) + Hydrogen Ion + Cytidine triphosphate => Pyrophosphate + CDP-DG(10:0/10:0); enzyme: Phosphatidate cytidylyltransferase (CDS1), Phosphatidate cytidylyltransferase, mitochondrial (TAM41)
2. CDP-DG(10:0/10:0) + Glycerol 3-phosphate => PGP(10:0/10:0) + hydron + Cytidine monophosphate; enzyme: CDP-diacylglycerol--glycerol-3-phosphate 3-phosphatidyltransferase (PGS1)
3. PGP(10:0/10:0) + water => phosphate + PG(10:0/10:0); enzyme: Phosphatidylglycerophosphatase GEP4, mitochondrial (GEP4)
4. PG(10:0/10:0) + CDP-DG(15:1(11Z)/25:0) => Cytidine monophosphate + Hydrogen Ion + CL(10:0/10:0/15:1(11Z)/25:0); enzyme: Cardiolipin synthase (CRD1)
5. CL(10:0/10:0/15:1(11Z)/25:0) => 1-MLCL(0:0/16:0/16:0/16:0); enzyme: Cld1p (N1P9W4)
6. 2-MLCL(16:0/16:0/16:0/0:0) => CL(10:0/10:0/15:1(11Z)/25:0); enzyme: Taz1p (N1NWI7)

Pathway: Cardiolipin Biosynthesis CL(10:0/10:0/15:1(11Z)/25:0) (PW003536)